# Arginine biosynthesis - Pseudomonas syringae pv. tagetis
KEGG pathway psyi00220
Organism: Pseudomonas syringae pv. tagetis (Prokaryotes > Bacteria > other Gammaproteobacteria > Pseudomonas)
Derived from the reference map by orthology, which does not show that the pathway is active here.
Class: Metabolism > Amino acid metabolism

Ornithine biosynthesis, glutamate => ornithine (module M00028, complete in this genome)
Step 1: L-Glutamate => N-Acetyl-L-glutamate. Acetyl-CoA + L-Glutamate <=> CoA + N-Acetyl-L-glutamate (R00259, EC 2.3.1.1). Catalysed by glutamate N-acetyltransferase / amino-acid N-acetyltransferase: argJ (MME58_20920); amino-acid N-acetyltransferase: argA (MME58_00920); N-acetylglutamate synthase: MME58_21600.
Step 2: N-Acetyl-L-glutamate => N-Acetyl-L-glutamate 5-phosphate. ATP + N-Acetyl-L-glutamate <=> ADP + N-Acetyl-L-glutamate 5-phosphate (R02649, EC 2.7.2.8). Catalysed by acetylglutamate kinase: argB (MME58_00745).
Step 3: N-Acetyl-L-glutamate 5-phosphate => N-Acetyl-L-glutamate 5-semialdehyde. N-Acetyl-L-glutamate 5-semialdehyde + Orthophosphate + NADP+ <=> N-Acetyl-L-glutamate 5-phosphate + NADPH + H+ (R03443, EC 1.2.1.38). Catalysed by N-acetyl-gamma-glutamyl-phosphate reductase: argC (MME58_23365).
Step 4: N-Acetyl-L-glutamate 5-semialdehyde => N-Acetylornithine. N-Acetylornithine + 2-Oxoglutarate <=> N-Acetyl-L-glutamate 5-semialdehyde + L-Glutamate (R02283, EC 2.6.1.11). Catalysed by acetylornithine/N-succinyldiaminopimelate aminotransferase: MME58_12445.
Step 5: N-Acetylornithine => L-Ornithine. N-Acetylornithine + H2O <=> Acetate + L-Ornithine (R00669, EC 3.5.1.16). Catalysed by acetylornithine deacetylase: argE (MME58_00390), argE (MME58_00915). Alternatively: N-Acetylornithine + L-Glutamate <=> L-Ornithine + N-Acetyl-L-glutamate (R02282, EC 2.3.1.35). Catalysed by glutamate N-acetyltransferase / amino-acid N-acetyltransferase: argJ.

Arginine biosynthesis, ornithine => arginine (module M00844, complete in this genome)
Step 1: Carbamoyl phosphate + L-Ornithine => L-Citrulline. Carbamoyl phosphate + L-Ornithine <=> Orthophosphate + L-Citrulline (R01398, EC 2.1.3.3). Catalysed by ornithine carbamoyltransferase: argF (MME58_19980).
Step 2: L-Citrulline + L-Aspartate => N-(L-Arginino)succinate. ATP + L-Citrulline + L-Aspartate <=> AMP + Diphosphate + N-(L-Arginino)succinate (R01954, EC 6.3.4.5). Catalysed by argininosuccinate synthase: MME58_19935.
Step 3: N-(L-Arginino)succinate => L-Arginine + Fumarate. N-(L-Arginino)succinate <=> Fumarate + L-Arginine (R01086, EC 4.3.2.1). Catalysed by argininosuccinate lyase: argH (MME58_26745).

Ornithine-ammonia cycle (module M00978, partly present)
Step 1: Ammonia => L-Glutamine. ATP + L-Glutamate + Ammonia <=> ADP + Orthophosphate + L-Glutamine (R00253, EC 6.3.1.2). Catalysed by glutamine synthetase: glnT (MME58_11910), MME58_17885, glnA (MME58_24640), MME58_24885, MME58_24890.
Step 2: L-Glutamine => Carbamoyl phosphate. 2 ATP + L-Glutamine + HCO3- + H2O <=> 2 ADP + Orthophosphate + L-Glutamate + Carbamoyl phosphate (R00575, EC 6.3.5.5). Catalysed by carbamoyl-phosphate synthase large subunit: carB (MME58_21425); carbamoyl-phosphate synthase small subunit: carA (MME58_21430).
Step 3: Carbamoyl phosphate => L-Citrulline. Reaction R01398 (argF), as in step 1 of module M00844.
Step 4: L-Citrulline => N-(L-Arginino)succinate. Reaction R01954 (MME58_19935), as in step 2 of module M00844.
Step 5: N-(L-Arginino)succinate => L-Arginine. Reaction R01086 (argH), as in step 3 of module M00844.
Step 6: L-Arginine => CO2 + Ammonia. Reaction R13308. No gene is listed for this step.

Further reactions
N-Acetyl-L-citrulline => L-Citrulline. N-Acetyl-L-citrulline + H2O <=> Acetate + L-Citrulline (R09107, EC 3.5.1.16). Catalysed by acetylornithine deacetylase: argE.
L-Arginine => L-Ornithine + Urea. L-Arginine + H2O <=> L-Ornithine + Urea (R00551, EC 3.5.3.1). Catalysed by arginase: MME58_11595.
L-Glutamate <=> Ammonia. L-Glutamate + NAD+ + H2O <=> 2-Oxoglutarate + Ammonia + NADH + H+ (R00243, EC 1.4.1.2). Catalysed by glutamate dehydrogenase: MME58_08385.
L-Glutamine => Ammonia. L-Glutamine + H2O <=> L-Glutamate + Ammonia (R00256, EC 3.5.1.2, 6.3.5.5). Catalysed by glutaminase: glsB (MME58_12095); carbamoyl-phosphate synthase large subunit: carB; carbamoyl-phosphate synthase small subunit: carA.
Urea <=> Urea-1-carboxylate. ATP + Urea + HCO3- <=> ADP + Orthophosphate + Urea-1-carboxylate (R00774, EC 6.3.4.6). Catalysed by urea/guanidine carboxylase: uca (MME58_20365).
Urea-1-carboxylate => CO2. Urea-1-carboxylate + H2O <=> 2 CO2 + 2 Ammonia (R00005, EC 3.5.1.54). Catalysed by allophanate hydrolase: atzF (MME58_05835), atzF (MME58_20370).
Urea => Ammonia + HCO3-. Urea + 2 H2O <=> HCO3- + 2 Ammonia (R13420, EC 3.5.1.5). Catalysed by urease subunit alpha: ureC (MME58_11520), ureC (MME58_22740); urease subunit beta: MME58_22735; urease subunit gamma: ureA (MME58_22720); urease subunit gamma/beta: MME58_11525.
2-Oxoglutarate => L-Glutamate. L-Alanine + 2-Oxoglutarate <=> Pyruvate + L-Glutamate (R00258, EC 2.6.1.2). Catalysed by alanine-synthesizing transaminase: MME58_18600.

Modules complete in this genome
Ornithine biosynthesis, glutamate => ornithine (M00028)
Arginine biosynthesis, ornithine => arginine (M00844)
